Cardiolipin Biosynthesis CL(14:0/i-15:0/17:0/i-20:0) (SMP0203339)

Organism: Homo sapiens
Category: Metabolic

Description:
Cardiolipin (CL) is an important component of the inner mitochondrial membrane where it constitutes about 20% of the total lipid composition. It is essential for the optimal function of numerous enzymes that are involved in mitochondrial energy metabolism (Wikipedia). Cardiolipin biosynthesis occurs mainly in the mitochondria, but there also exists an alternative synthesis route for CDP-diacylglycerol that takes place in the endoplasmic reticulum. This second route may supplement this pathway. All membrane-localized enzymes are coloured dark green in the image. First, dihydroxyacetone phosphate (or glycerone phosphate) from glycolysis is used by the cytosolic enzyme glycerol-3-phosphate dehydrogenase [NAD(+)] to synthesize sn-glycerol 3-phosphate. Second, the mitochondrial outer membrane enzyme glycerol-3-phosphate acyltransferase esterifies an acyl-group to the sn-1 position of sn-glycerol 3-phosphate to form 1-acyl-sn-glycerol 3-phosphate (lysophosphatidic acid or LPA). Third, the enzyme 1-acyl-sn-glycerol-3-phosphate acyltransferase converts LPA into phosphatidic acid (PA or 1,2-diacyl-sn-glycerol 3-phosphate) by esterifying an acyl-group to the sn-2 position of the glycerol backbone. PA is then transferred to the inner mitochondrial membrane to continue cardiolipin synthesis. Fourth, magnesium-dependent phosphatidate cytidylyltransferase catalyzes the conversion of PA into CDP-diacylglycerol. Fifth, CDP-diacylglycerol--glycerol-3-phosphate 3-phosphatidyltransferase synthesizes phosphatidylglycerophosphate (PGP). Sixth, phosphatidylglycerophosphatase and protein-tyrosine phosphatase dephosphorylates PGP to form phosphatidylglycerol (PG). Last, cardiolipin synthase catalyzes the synthesis of cardiolipin by transferring a phosphatidyl group from a second CDP-diacylglycerol to PG. It requires a divalent metal cation cofactor.

References:
PMID 16678169, PMID 21173190, PMID 22409430, PMID 16460752, PMID 24549054, PMID 7772607, PMID 14702039, PMID 17974005